Pathway: Phenylalanine metabolism - Neisseria meningitidis H44/76 (serogroup B)
KEGG pathway nmh00360
Organism: Neisseria meningitidis H44/76 (serogroup B) (Prokaryotes > Bacteria > Betaproteobacteria > Neisseria)
Derived from the reference map by orthology, which does not show that the pathway is active here.
Class: Metabolism > Amino acid metabolism

## Reactions
- Phenylpyruvate <=> L-Phenylalanine. L-Phenylalanine + 2-Oxoglutarate <=> Phenylpyruvate + L-Glutamate (R00694, EC 2.6.1.1, 2.6.1.57, 2.6.1.9). Catalysed by aspartate aminotransferase: NMBH4476_1650; histidinol-phosphate aminotransferase: hisC (NMBH4476_0648); aromatic-amino-acid transaminase: NMBH4476_0543.
- D-Phenylalanine => Phenylpyruvate. D-Phenylalanine + H2O + Quinone <=> Phenylpyruvate + Ammonia + Hydroquinone (R01374, EC 1.4.5.1). Catalysed by D-amino-acid dehydrogenase: NMBH4476_0173.
